GCF_019131515.1 (pascalaldo/bigg_models_data): Cell Wall/Membrane/Envelope Metabolism
Organism: an organism or community that the file does not name
3 reactions and 3 genes.
The model file names no subsystems; reactions are grouped by the subsystem or pathway that their identifiers have in BiGG, VMH, KEGG or MetaCyc, so a group may be only a fragment of its pathway.

1. Myo-inositol 1-phosphatase
   H2O + 1D-myo-Inositol 1-phosphate → Myo-Inositol + Phosphate  (cytosol)
   Genes: CLOINNGCF_019131515_10120

2. UDP-N-acetylglucosamine diphosphorylase
   N-Acetyl-D-glucosamine 1-phosphate + UTP + H+ → Diphosphate + UDP-N-acetyl-D-glucosamine  (cytosol)
   Genes: CLOINNGCF_019131515_03760

3. UDP-N-acetylglucosamine 1-carboxyvinyltransferase
   Phosphoenolpyruvate + UDP-N-acetyl-D-glucosamine → Phosphate + UDP-N-acetyl-3-O-(1-carboxyvinyl)-D-glucosamine  (cytosol)
   Genes: CLOINNGCF_019131515_03870

Genes: CLOINNGCF_019131515_10120, CLOINNGCF_019131515_03870, CLOINNGCF_019131515_03760